GCA_000026225.1 (dienerlab/2026_strain_course): adenosylcobinamide-GDP biosynthesis from cobyrinate a,c-diamide
Organism: an organism or community that the file does not name
5 reactions and 2 genes.

1. ATP:cobinamide Cobeta-adenosyltransferase (rxn05029_c0), EC 2.5.1.17
   ATP + Cobinamide <=> Triphosphate + Adenosyl cobinamide  (cytosol)
   Genes: CU928158_2_1591 or CU928158_2_1911

2. ATP:cob(I)yrinic acid-a,c-diamide Cobeta-adenosyltransferase (rxn03535_c0), EC 2.5.1.17
   ATP + Cob(I)yrinate diamide <=> Triphosphate + Adenosyl cobyrinate diamide  (cytosol)
   Genes: CU928158_2_1591 or CU928158_2_1911

3. ATP:cob(I)alamin Co-beta-adenosyltransferase (rxn08194_c0), EC 2.5.1.17
   ATP + Cbl <=> Triphosphate + Calomide  (cytosol)
   Genes: CU928158_2_1591 or CU928158_2_1911

4. cob(I)alamin adenosyltransferase (rxn10091_c0), EC 2.5.1.17
   H2O + ATP + Cbl => PPi + Phosphate + H+ + Calomide  (cytosol)
   Genes: CU928158_2_1591 or CU928158_2_1911

5. cob(II)yrinic acid-a,c-diamide:FMN oxidoreductase (rxn11650_c0), EC 2.5.1.17
   FMNH2 + 2 Cob(II)yrinate diamide <=> 3 H+ + FMN + 2 Cob(I)yrinate diamide  (cytosol)
   Genes: CU928158_2_1591 or CU928158_2_1911